Arginine and proline metabolism - Mycobacterium tuberculosis HKBS1
KEGG pathway mtq00330
Organism: Mycobacterium tuberculosis HKBS1 (Prokaryotes > Bacteria > Actinomycetota > Mycobacterium)
Derived from the reference map by orthology, which does not show that the pathway is active here.
Class: Metabolism > Amino acid metabolism

[Proline metabolism (module M00972, complete in this genome)]
1. L-Ornithine <=> L-Glutamate 5-semialdehyde. L-Ornithine + 2-Oxoglutarate <=> L-Glutamate 5-semialdehyde + L-Glutamate (R00667, EC 2.6.1.13). Catalysed by ornithine--oxo-acid transaminase: rocD1 (HKBS1_2454).
2. L-Glutamate 5-semialdehyde <=> (S)-1-Pyrroline-5-carboxylate. L-Glutamate 5-semialdehyde <=> (S)-1-Pyrroline-5-carboxylate + H2O (R03314). Non-enzymatic.
3. (S)-1-Pyrroline-5-carboxylate <=> L-Proline. L-Proline + NAD+ <=> (S)-1-Pyrroline-5-carboxylate + NADH + H+ (R01248, EC 1.5.1.2). Catalysed by pyrroline-5-carboxylate reductase: proC (HKBS1_0521). Alternatively: L-Proline + NADP+ <=> (S)-1-Pyrroline-5-carboxylate + NADPH + H+ (R01251, EC 1.5.1.2). Catalysed by pyrroline-5-carboxylate reductase: proC.
4. L-Proline => (S)-1-Pyrroline-5-carboxylate. L-Proline + Quinone <=> (S)-1-Pyrroline-5-carboxylate + Hydroquinone (R01253, EC 1.5.5.2). Catalysed by proline dehydrogenase: HKBS1_1268.

[Proline biosynthesis, glutamate => proline (module M00015, complete in this genome)]
1. L-Glutamate => L-Glutamyl 5-phosphate. ATP + L-Glutamate <=> ADP + L-Glutamyl 5-phosphate (R00239, EC 2.7.2.11). Catalysed by glutamate 5-kinase: proB (HKBS1_2585).
2. L-Glutamyl 5-phosphate => L-Glutamate 5-semialdehyde. L-Glutamate 5-semialdehyde + Orthophosphate + NADP+ <=> L-Glutamyl 5-phosphate + NADPH + H+ (R03313, EC 1.2.1.41). Catalysed by glutamate-5-semialdehyde dehydrogenase: proA (HKBS1_2569).
3. L-Glutamate 5-semialdehyde <=> (S)-1-Pyrroline-5-carboxylate. L-Glutamate 5-semialdehyde <=> (S)-1-Pyrroline-5-carboxylate + H2O (R03314). Non-enzymatic.
4. (S)-1-Pyrroline-5-carboxylate <=> L-Proline. Reaction R01251 (proC), as in step 3 of module M00972.

[GABA biosynthesis, eukaryotes, putrescine => GABA (module M00135, partly present)]
1. Putrescine => N-Acetylputrescine. Reaction R01156. No gene is listed for this step.
2. N-Acetylputrescine => N4-Acetylaminobutanal. N-Acetylputrescine + H2O + Oxygen <=> N4-Acetylaminobutanal + Ammonia + Hydrogen peroxide (R04025, EC 1.4.3.4). Catalysed by monoamine oxidase: aofH (HKBS1_3345).
3. N4-Acetylaminobutanal => 4-Acetamidobutanoate. N4-Acetylaminobutanal + NAD+ + H2O <=> 4-Acetamidobutanoate + NADH + H+ (R05050, EC 1.2.1.3). Catalysed by aldehyde dehydrogenase (NAD+): HKBS1_0158, HKBS1_0239, aldA (HKBS1_0807).
4. 4-Acetamidobutanoate => 4-Aminobutanoate. Reaction R01987. No gene is listed for this step.

[Further reactions]
- S-Adenosylmethioninamine + Putrescine => Spermidine. S-Adenosylmethioninamine + Putrescine <=> 5'-Methylthioadenosine + Spermidine (R01920, EC 2.5.1.16). Catalysed by spermidine synthase: speE (HKBS1_2750).
- L-Glutamate 5-semialdehyde => L-Glutamate. L-Glutamate 5-semialdehyde + NADP+ + H2O <=> L-Glutamate + NADPH + H+ (R13148, EC 1.2.1.88). Catalysed by 1-pyrroline-5-carboxylate dehydrogenase: rocA (HKBS1_1267).
- L-Arginine => L-Ornithine. L-Arginine + 2 H2O <=> L-Ornithine + CO2 + 2 Ammonia (R13308, EC 3.5.3.27). Catalysed by arginine dihydrolase: HKBS1_2455.
- 4-Guanidinobutanamide => 4-Guanidinobutanoate. 4-Guanidinobutanamide + H2O <=> 4-Guanidinobutanoate + Ammonia (R03180, EC 3.5.1.4). Catalysed by amidase: amiB2 (HKBS1_1346), amiA2 (HKBS1_2500), amiC (HKBS1_3040), HKBS1_3350, amiD (HKBS1_3574).
- 4-Aminobutyraldehyde => 4-Aminobutanoate. 4-Aminobutyraldehyde + NADP+ + H2O <=> 4-Aminobutanoate + NADPH + H+ (R01986, EC 1.2.1.3). Catalysed by aldehyde dehydrogenase (NAD+): HKBS1_0158, HKBS1_0239, aldA.
- 4-Aminobutyraldehyde => 4-Aminobutanoate. 4-Aminobutyraldehyde + NAD+ + H2O <=> 4-Aminobutanoate + NADH + H+ (R02549, EC 1.2.1.3). Catalysed by aldehyde dehydrogenase (NAD+): HKBS1_0158, HKBS1_0239, aldA.
- L-Glutamate 5-semialdehyde => L-Glutamate. L-Glutamate 5-semialdehyde + NAD+ + H2O <=> L-Glutamate + NADH + H+ (R00245, EC 1.2.1.88). Catalysed by 1-pyrroline-5-carboxylate dehydrogenase: rocA.
- (S)-1-Pyrroline-5-carboxylate => L-Glutamate. (S)-1-Pyrroline-5-carboxylate + NAD+ + 2 H2O <=> L-Glutamate + NADH + H+ (R00707, EC 1.2.1.88). Catalysed by 1-pyrroline-5-carboxylate dehydrogenase: rocA.
- L-1-Pyrroline-3-hydroxy-5-carboxylate => Hydroxyproline. Hydroxyproline + NAD+ <=> L-1-Pyrroline-3-hydroxy-5-carboxylate + NADH + H+ (R03291, EC 1.5.1.2). Catalysed by pyrroline-5-carboxylate reductase: proC.
- L-1-Pyrroline-3-hydroxy-5-carboxylate => Hydroxyproline. Hydroxyproline + NADP+ <=> L-1-Pyrroline-3-hydroxy-5-carboxylate + NADPH + H+ (R03293, EC 1.5.1.2). Catalysed by pyrroline-5-carboxylate reductase: proC.
- L-4-Hydroxyglutamate semialdehyde => L-erythro-4-Hydroxyglutamate. L-erythro-4-Hydroxyglutamate + NADH + H+ <=> L-4-Hydroxyglutamate semialdehyde + NAD+ + H2O (R05051, EC 1.2.1.88). Catalysed by 1-pyrroline-5-carboxylate dehydrogenase: rocA.
- L-1-Pyrroline-3-hydroxy-5-carboxylate => L-erythro-4-Hydroxyglutamate. L-1-Pyrroline-3-hydroxy-5-carboxylate + NAD+ + 2 H2O <=> L-erythro-4-Hydroxyglutamate + NADH + H+ (R04444, EC 1.2.1.88). Catalysed by 1-pyrroline-5-carboxylate dehydrogenase: rocA.
- L-1-Pyrroline-3-hydroxy-5-carboxylate => L-erythro-4-Hydroxyglutamate. L-1-Pyrroline-3-hydroxy-5-carboxylate + NADP+ + 2 H2O <=> L-erythro-4-Hydroxyglutamate + NADPH + H+ (R04445, EC 1.2.1.88). Catalysed by 1-pyrroline-5-carboxylate dehydrogenase: rocA.
- D-Proline => 1-Pyrroline-2-carboxylate. D-Proline + Oxygen <=> 1-Pyrroline-2-carboxylate + Hydrogen peroxide (R02894, EC 1.4.3.3). Catalysed by D-amino-acid oxidase: aao (HKBS1_2000).
- Peptide => L-Proline. Peptide + H2O <=> L-Proline + Peptide (R00135, EC 3.4.11.5). Catalysed by proline iminopeptidase: pip (HKBS1_0882).

[Modules complete in this genome]
- Proline biosynthesis, glutamate => proline (M00015)
- Proline degradation, proline => glutamate (M00970)
- Proline metabolism (M00972)
